1752-0509-4-140-s5 (pvilaca/metabolicmodels): Citric Acid Cycle
Organism: Mus musculus
17 reactions and 26 genes.

reaction | equation | compartment | EC | gene rule | PMID
ACITL: ATP-Citrate lyase | ATP C10H12N5O13P3 + Citrate + CoA -> Acetyl-CoA + ADP C10H12N5O10P2 + Oxaloacetate + Phosphate | cytosol | 2.3.3.8, 4.1.3.6 | (Acly) or (Acly) | -
MDH: Malate dehydrogenase | mal-L(c) + NAD+ <-> H+ + NADH + Oxaloacetate | cytosol | 1.1.1.299, 1.1.1.37 | (Mdh1b) or (Mdh1) | -
ACONT: Aconitate hydratase | Citrate <-> Isocitrate | cytosol | 4.2.1.3 | (Ireb2) or (Aco1) | -
ICDHy | Isocitrate + NADP+ -> 2-Oxoglutarate + CO2 + NADPH | cytosol | - | Idh1 | -
CITL: Citrate lyase | Citrate -> Acetate + Oxaloacetate | cytosol | 4.1.3.6 | (Clybl) or (Clybl) | -
FUM: Fumarase | Fumarate + H2O <-> mal-L(c) | cytosol | 4.2.1.2 | Fh1 | -
ICDHyp: Isocitrate dehydrogenase  NADP | Isocitrate + NADP+ -> 2-Oxoglutarate + CO2 + NADPH | peroxisome | 1.1.1.42 | Idh1 | -
SUCD1m: Succinate dehydrogenase | FAD + Succinate <-> FADH2 + Fumarate | mitochondrion | 1.3.5.1 | Sdha and Sdhd and Sdhc and Sdhb | -
FUMm: Fumarase  mitochondrial | Fumarate + H2O <-> mal-L(m) | mitochondrion | 4.2.1.2 | Fh1 | -
MDHm: Malate dehydrogenase  mitochondrial | mal-L(m) + NAD+ <-> H+ + NADH + Oxaloacetate | mitochondrion | 1.1.1.299, 1.1.1.37 | Mdh2 | -
CSm: Citrate synthase | Acetyl-CoA + H2O + Oxaloacetate -> Citrate + CoA + H+ | mitochondrion | 2.3.3.1, 2.3.3.16, 2.3.3.3 | (Cs) or (Cs) | -
ACONTm: Aconitate hydratase | Citrate <-> Isocitrate | mitochondrion | 4.2.1.3 | Aco2 | -
ICDHxm: Isocitrate dehydrogenase  NAD | Isocitrate + NAD+ -> 2-Oxoglutarate + CO2 + NADH | mitochondrion | 1.1.1.286, 1.1.1.41 | (Idh3g and Idh3b and Idh3a) or (Idh3b and Idh3g and Idh3a) or (Idh3b and Idh3g and Idh3a) or (Idh3b and Idh3g and Idh3a) or (Idh3g and Idh3a and Idh3b) or (Idh3g and Idh3a and Idh3b) | -
AKGDm: 2-oxoglutarate dehydrogenase | 2-Oxoglutarate + CoA + NAD+ -> CO2 + NADH + Succinyl-CoA | mitochondrion | 1.2.1.52, 1.2.4.2, 1.8.1.4 | (Ogdh) and (Dld and Pdhx) and (Dlst) or (Ogdh) and (Dld and Pdhx) and (Dlst) | -
SUCOAS1m: Succinyl-CoA ligase (GDP-forming) | CoA + GTP C10H12N5O14P3 + Succinate <-> GDP C10H12N5O11P2 + Phosphate + Succinyl-CoA | mitochondrion | 6.2.1.4 | Suclg1 and Suclg2 | -
SUCOASm: Succinate  CoA ligase  ADP forming | ATP C10H12N5O13P3 + CoA + Succinate <-> ADP C10H12N5O10P2 + Phosphate + Succinyl-CoA | mitochondrion | 6.2.1.5 | Suclg1 and Sucla2 | -
ICDHyrm | Isocitrate + NADP+ <-> 2-Oxoglutarate + CO2 + NADPH | mitochondrion | - | Idh2 | -